Path2Models BMID000000142753: Biotin metabolism
Organism: Bdellovibrio exovorus JSS
6 reactions and 3 genes.
The model assigns no subsystems; reactions are grouped by the KEGG pathway of their KEGG reaction, so a group may be only a fragment of its pathway. Arrows are two-way because the pipeline did not curate directions.

- H(+) + AMP + Holo-[carboxylase] <-> biotinyl-5'-AMP + Apo-[carboxylase] in the intracellular. Biotinyl-5'-AMP:apo-[carboxylase] ligase (AMP-forming) (EC 6.3.4.10, 6.3.4.11, 6.3.4.15, 6.3.4.9), encoded by A11Q_1828. KEGG R05145.
- H(+) + ATP + biotin <-> diphosphate(3-) + biotinyl-5'-AMP in the intracellular. biotin:CoA ligase (AMP-forming) (EC 6.2.1.11, 6.3.4.10, 6.3.4.11, 6.3.4.15, 6.3.4.9), encoded by A11Q_1828. KEGG R01074.
- H(+) + NADPH + 3-Ketoglutaryl-[acp] methyl ester <-> NADP(+) + 3-Hydroxyglutaryl-[acp] methyl ester in the intracellular. 3-hydroxyglutaryl-[acp]-methyl-ester:NADP+ oxidoreductase (EC 1.1.1.100), encoded by A11Q_1322. KEGG R10116.
- H(+) + NADPH + 3-Ketopimeloyl-[acp] methyl ester <-> NADP(+) + 3-Hydroxypimeloyl-[acp] methyl ester in the intracellular. 3-hydroxypimeloyl-[acp]-methyl-ester:NADP+ oxidoreductase (EC 1.1.1.100), encoded by A11Q_1322. KEGG R10120.
- CO(2) + holo-[acyl-carrier protein] + 3-Ketopimeloyl-[acp] methyl ester <-> carboxyacetyl-[acyl-carrier protein] + Glutaryl-[acp] methyl ester in the intracellular. glutaryl-[acp]-methyl-ester:malonyl-[acyl-carrier protein] C-acyltransferase (decarboxylating) (EC 2.3.1.179, 2.3.1.41), encoded by A11Q_1324. KEGG R10119.
- CO(2) + holo-[acyl-carrier protein] + 3-Ketoglutaryl-[acp] methyl ester <-> carboxyacetyl-[acyl-carrier protein] + Malonyl-[acp] methyl ester in the intracellular. malonyl-[acyl-carrier protein]-methyl-ester:malonyl-[acyl-carrier protein] C-acyltransferase (EC 2.3.1.179, 2.3.1.41), encoded by A11Q_1324. KEGG R10115.

Genes: A11Q_1828, A11Q_1322, A11Q_1324